One subsystem of 1196177.3 (emmamglass/PATHGENN), a genome-scale metabolic model of Listeria monocytogenes serotype 1/2a str. 95-0093: 4 reactions and 3 genes.
The model file names no subsystems; reactions are grouped by the subsystem or pathway that their identifiers have in BiGG, VMH, KEGG or MetaCyc, so a group may be only a fragment of its pathway.
Gene identifiers with a prefix, such as lmn:LM5578_0721, appear to be sequence matches in KEGG and can belong to other species.

- 4-Methylcatechol + O2 => 2-Hydroxy-5-methyl-cis,cis-muconic semialdehyde + H+ in the cytosol. 4-Methylcatechol:oxygen 2,3-oxidoreductase(decyclizing) (EC 1.13.11.2), encoded by lmn:LM5578_0721.
- 3-Methylcatechol + O2 => 2-Hydroxy-6-oxo-hept-2,4-dienoate + H+ in the cytosol. 3-Methylcatechol:oxygen 2,3-oxidoreductase(decyclizing) (EC 1.13.11.2), encoded by lmn:LM5578_0721.
- NAD + CoA + Propanal <=> NADH + H+ + Propionyl-CoA in the cytosol. Propanal:Nad+ Oxidoreductase (Coa-Acylating) (EC 1.2.1.-, 1.2.1.87), encoded by lmn:LM5578_1238.
- 2-Hydroxy-5-methyl-cis,cis-muconate <=> 2-Oxo-5-methyl-cis-muconate in the cytosol. 2-Hydroxy-5-Methyl-Cis,Cis-Muconate 2-Oxo-5-Methyl-Cis-Muconate Isomerase (EC 5.3.2.-), encoded by lmo:lmo2564.

Genes: lmn:LM5578_0721, lmn:LM5578_1238, lmo:lmo2564

Subsystem: Xylene degradation